AGORA2 Prevotella histicola JCM 15637 DNF00424: Glycerophospholipid metabolism
Organism: Prevotella histicola JCM 15637 DNF00424
80 reactions and 8 genes.
Reactions are grouped by the subsystem they have in other AGORA2 strains.

1. 1-tetradecanoyl-sn-glycerol 3-phosphate O-acyltransferase (n-C12:0) (AGPAT120), EC 2.3.1.51
   1-acyl-sn-glycerol 3-phosphate(2-) + Dodecanoyl-ACP (n-C12:0ACP) -> acyl carrier protein + 1,2-didodecanoyl-sn-glycerol 3-phosphate  (cytoplasm)
   Genes: JCM15637_RS08790

2. 2-methylbutanoyl-CoA[acyl-carrier-protein] transferase (2MBCOATA), EC 2.3.1.180
   2-methylbutanoyl-CoA(4-) + acyl carrier protein <-> 2-methylbutanoyl-ACP,2-methylbutyryl-ACP + Coenzyme A  (cytoplasm)
   Genes: JCM15637_RS00795

3. 14-methyl-hexa-decanoyl-ACP[acyl-carrier-protein] transferase (AIHPDCOATA), EC 2.3.1.180
   14-methyl-hexa-decanoyl-ACP + Coenzyme A <-> acyl carrier protein + fa12coa,Anteiso-C17:0 CoA Anteisoheptadecanoyl-CoA  (cytoplasm)
   Genes: JCM15637_RS00795

4. 12-methyl-tetra-decanoyl-ACP[acyl-carrier-protein] transferase (AIPDCOATA), EC 2.3.1.180
   12-methyl-tetra-decanoyl-ACP + Coenzyme A <-> acyl carrier protein + fa4coa,Anteiso-C15:0 CoA Anteisopentadecanoyl-CoA  (cytoplasm)
   Genes: JCM15637_RS00795

5. 2-methylpropionyl-CoA[acyl-carrier-protein] transferase (IBCOATA), EC 2.3.1.180
   acyl carrier protein + isobutyryl-CoA(4-) <-> 2-methylpropionyl-ACP,isobutyryl-ACP + Coenzyme A  (cytoplasm)
   Genes: JCM15637_RS00795

6. 14-methyl-pentadecanoyl-ACP[acyl-carrier-protein] transferase (IHDCOATA), EC 2.3.1.180
   14-methyl-pentadecanoyl-ACP + Coenzyme A <-> acyl carrier protein + fa6coa,Iso-C16:0 CoA Isohexadecanoyl-CoA  (cytoplasm)
   Genes: JCM15637_RS00795

7. 15-methyl-hexa-decanoyl-ACP[acyl-carrier-protein] transferase (IHPDCOATA), EC 2.3.1.180
   15-methyl-hexa-decanoyl-ACP + Coenzyme A <-> acyl carrier protein + fa11coa, Iso-C17:0 CoA Isoheptadecanoyl-CoA  (cytoplasm)
   Genes: JCM15637_RS00795

8. 13-methyl-tetra-decanoyl-ACP[acyl-carrier-protein] transferase (IPDCOATA), EC 2.3.1.180
   13-methyl-tetra-decanoyl-ACP + Coenzyme A <-> acyl carrier protein + fa3coa,Iso-C15:0 CoA Isopentadecanoyl-CoA  (cytoplasm)
   Genes: JCM15637_RS00795

9. 12-methyl-tridecanoyl-ACP[acyl-carrier-protein] transferase (ITDCOATA), EC 2.3.1.180
   12-methyl-tridecanoyl-ACP + Coenzyme A <-> acyl carrier protein + fa1coa,Iso-C14:0 CoA Isotetradecanoyl-CoA  (cytoplasm)
   Genes: JCM15637_RS00795

10. 3-methylbutanoyl-CoA[acyl-carrier-protein] transferase (IVCOATA), EC 2.3.1.180
   acyl carrier protein + Isovaleryl-CoA <-> 3-methylbutanoyl-ACP,isovaleryl-ACP + Coenzyme A  (cytoplasm)
   Genes: JCM15637_RS00795

11. hexadecanoyl-ACP[acyl-carrier-protein] transferase (PMTCOATA), EC 2.3.1.180
   Coenzyme A + Palmitoyl-ACP (n-C16:0ACP) <-> acyl carrier protein + Palmitoyl-CoA (n-C16:0CoA)  (cytoplasm)
   Genes: JCM15637_RS00795

12. stearyl-ACP[acyl-carrier-protein] transferase (STCOATA), EC 2.3.1.180
   Coenzyme A + Octadecanoyl-ACP (n-C18:0ACP) <-> acyl carrier protein + Stearoyl-CoA (n-C18:0CoA)  (cytoplasm)
   Genes: JCM15637_RS00795

13. tetradecanoyl-ACP[acyl-carrier-protein] transferase (TDCOATA), EC 2.3.1.180
   Coenzyme A + Myristoyl-ACP (n-C14:0ACP) <-> acyl carrier protein + Tetradecanoyl-CoA (n-C14:0CoA)  (cytoplasm)
   Genes: JCM15637_RS00795

14. myristoyl-1-acylglycerol-3-phosphate O-acyltransferase (ACOAAGPAT140), EC 2.3.1.51
   1-tetradecanoyl-sn-glycerol 3-phosphate + Tetradecanoyl-CoA (n-C14:0CoA) -> Coenzyme A + 1,2-ditetradecanoyl-sn-glycerol 3-phosphate  (cytoplasm)
   Genes: JCM15637_RS08790

15. CDP-diacylglycerol synthetase (n-C14:0) (DASYN140), EC 2.7.7.41
   CTP + proton + 1,2-ditetradecanoyl-sn-glycerol 3-phosphate -> CDP-1,2-ditetradecanoylglycerol + Diphosphate  (cytoplasm)
   Genes: JCM15637_RS06595

16. Phosphatidylserine syntase (n-C14:0) (PSSA140), EC 2.7.8.8
   CDP-1,2-ditetradecanoylglycerol + L-serine -> CMP + proton + phosphatidylserine (ditetradecanoyl, n-C14:0)  (cytoplasm)
   Genes: JCM15637_RS07385

17. stearoyl-1-acylglycerol-3-phosphate O-acyltransferase (ACOAAGPAT180), EC 2.3.1.51
   1-octadecanoyl-sn-glycerol 3-phosphate + Stearoyl-CoA (n-C18:0CoA) -> Coenzyme A + 1,2-dioctadecanoyl-sn-glycerol 3-phosphate  (cytoplasm)
   Genes: JCM15637_RS08790

18. CDP-diacylglycerol synthetase (n-C18:0) (DASYN180), EC 2.7.7.41
   CTP + proton + 1,2-dioctadecanoyl-sn-glycerol 3-phosphate -> CDP-1,2-dioctadecanoylglycerol + Diphosphate  (cytoplasm)
   Genes: JCM15637_RS06595

19. Phosphatidylglycerol synthase (n-C18:0) (PGSA180), EC 2.7.8.5
   CDP-1,2-dioctadecanoylglycerol + Glycerol 3-phosphate -> CMP + proton + Phosphatidylglycerophosphate (dioctadecanoyl, n-C18:0)  (cytoplasm)

20. phosphatidylglycerol phosphate phosphatase (n-C18:0) (PGPP180), EC 3.1.3.27
   Water + Phosphatidylglycerophosphate (dioctadecanoyl, n-C18:0) -> Phosphatidylglycerol (dioctadecanoyl, n-C18:0) + hydrogenphosphate  (cytoplasm)

21. stearoyl-cardiolipin synthase (CLPNS180), EC 2.7.8.-
   2 Phosphatidylglycerol (dioctadecanoyl, n-C18:0) <-> cardiolipin (tetraoctadecanoyl, n-C18:0) + Glycerol  (cytoplasm)
   Genes: JCM15637_RS12355

22. myristoyl-cardiolipin synthase (CLPNS140), EC 2.7.8.-
   2 Phosphatidylglycerol (ditetradecanoyl, n-C14:0) <-> cardiolipin (tetratetradecanoyl, n-C14:0) + Glycerol  (cytoplasm)
   Genes: JCM15637_RS12355

23. palmitoyl-cardiolipin synthase (CLPNS160), EC 2.7.8.-
   2 Phosphatidylglycerol (dihexadecanoyl, n-C16:0) <-> cardiolipin (tetrahexadecanoyl, n-C16:0) + Glycerol  (cytoplasm)
   Genes: JCM15637_RS12355

24. anteisopentadecanoyl-cardiolipin synthase (CLPNSAI15), EC 2.7.8.-
   2 Phosphatidylglycerol (12-methyl-tetradecanoyl, anteiso-C15) <-> cardiolipin (12-methyl-tetradecanoyl, anteiso-C15) + Glycerol  (cytoplasm)
   Genes: JCM15637_RS12355

25. anteisoheptadecanoyl-cardiolipin synthase (CLPNSAI17), EC 2.7.8.-
   2 Phosphatidylglycerol (14-methyl-hexadecanoyl, anteiso-C17) <-> cardiolipin (14-methyl-hexadecanoyl, anteiso-C17) + Glycerol  (cytoplasm)
   Genes: JCM15637_RS12355

26. isotetradecanoyl-cardiolipin synthase (CLPNSI14), EC 2.7.8.-
   2 Phosphatidylglycerol (12-methyltridecanoyl, iso-C14) <-> cardiolipin (12-methyl-tridecanoyl, iso-C14) + Glycerol  (cytoplasm)
   Genes: JCM15637_RS12355

27. isopentadecanoyl-cardiolipin synthase (CLPNSI15), EC 2.7.8.-
   2 Phosphatidylglycerol (13-methyltetradecanoyl, iso-C15) <-> cardiolipin (13-methyl-tetradecanoyl, iso-C15) + Glycerol  (cytoplasm)
   Genes: JCM15637_RS12355

28. isohexadecanoyl-cardiolipin synthase (CLPNSI16), EC 2.7.8.-
   2 Phosphatidylglycerol (14-methylpentadecanoyl, iso-C16) <-> cardiolipin (14-methyl-pentadecanoyl, iso-C16) + Glycerol  (cytoplasm)
   Genes: JCM15637_RS12355

29. isoheptadecanoyl-cardiolipin synthase (CLPNSI17), EC 2.7.8.-
   2 Phosphatidylglycerol (15-methyl-hexadecanoyl, iso-C17) <-> cardiolipin (15-methyl-hexadecanoyl, iso-C17) + Glycerol  (cytoplasm)
   Genes: JCM15637_RS12355

30. Glycerol Kinase (GLYK), EC 2.7.1.30
   ATP + Glycerol -> ADP + Glycerol 3-phosphate + proton  (cytoplasm)
   Genes: JCM15637_RS06170

31. glycerol-3-phosphate acyltransferase (C18:0) (G3PAT180), EC 2.3.1.15
   Glycerol 3-phosphate + Octadecanoyl-ACP (n-C18:0ACP) -> 1-octadecanoyl-sn-glycerol 3-phosphate + acyl carrier protein  (cytoplasm)

32. 1-octadecanoyl-sn-glycerol 3-phosphate O-acyltransferase (n-C18:0) (AGPAT180), EC 2.3.1.51
   1-octadecanoyl-sn-glycerol 3-phosphate + Octadecanoyl-ACP (n-C18:0ACP) -> acyl carrier protein + 1,2-dioctadecanoyl-sn-glycerol 3-phosphate  (cytoplasm)
   Genes: JCM15637_RS08790

33. anteisoheptadecanoyl-glycerol-3-phosphate O-acyltransferase (G3PATAI17), EC 2.3.1.15
   fa12coa,Anteiso-C17:0 CoA Anteisoheptadecanoyl-CoA + Glycerol 3-phosphate -> 1-anteisoheptadecanoyl-sn-glycerol 3-phosphate (14-methyl-hexadecanoyl, anteiso-C17) + Coenzyme A  (cytoplasm)

34. anteisoheptadecanoyl-1-acylglycerol-3-phosphate O-acyltransferase (ACOAAGPATAI17), EC 2.3.1.51
   1-anteisoheptadecanoyl-sn-glycerol 3-phosphate (14-methyl-hexadecanoyl, anteiso-C17) + fa12coa,Anteiso-C17:0 CoA Anteisoheptadecanoyl-CoA -> Coenzyme A + 1,2-dianteisoheptadecanoyl-sn-glycerol 3-phosphate (14-methyl-hexadecanoyl, anteiso-C17)  (cytoplasm)
   Genes: JCM15637_RS08790

35. anteisoheptadecanoyl-phosphatidate cytidylyltransferase (DASYNAI17), EC 2.7.7.41
   CTP + proton + 1,2-dianteisoheptadecanoyl-sn-glycerol 3-phosphate (14-methyl-hexadecanoyl, anteiso-C17) -> CDP-1,2-dianteisoheptadecanoylglycerol (14-methyl-hexadecanoyl, anteiso-C17) + Diphosphate  (cytoplasm)
   Genes: JCM15637_RS06595

36. anteisoheptadecanoyl-CDPdiacylglycerolsn-glycerol-3-phosphate 3-phosphatidyltransferase (PGSAAI17), EC 2.7.8.5
   CDP-1,2-dianteisoheptadecanoylglycerol (14-methyl-hexadecanoyl, anteiso-C17) + Glycerol 3-phosphate -> CMP + proton + Phosphatidylglycerophosphate (14-methyl-hexadecanoyl, anteiso-C17)  (cytoplasm)

37. anteisoheptadecanoyl-Phosphatidylglycerophosphate phosphohydrolase (PGPPAI17), EC 3.1.3.27
   Water + Phosphatidylglycerophosphate (14-methyl-hexadecanoyl, anteiso-C17) -> Phosphatidylglycerol (14-methyl-hexadecanoyl, anteiso-C17) + hydrogenphosphate  (cytoplasm)

38. anteisoheptadecanoyl-CDPdiacylglycerol-serine O-phosphatidyltransferase (PSSAAI17), EC 2.7.8.8
   CDP-1,2-dianteisoheptadecanoylglycerol (14-methyl-hexadecanoyl, anteiso-C17) + L-serine -> CMP + proton + Phosphatidylserine (14-methyl-hexadecanoyl, anteiso-C17)  (cytoplasm)
   Genes: JCM15637_RS07385

39. anteisoheptadecanoyl-phosphatidylserine decarboxylase (PSDAI17), EC 4.1.1.65
   proton + Phosphatidylserine (14-methyl-hexadecanoyl, anteiso-C17) -> Carbon dioxide + Phosphatidylethanolamine (14-methyl-hexadecanoyl, anteiso-C17)  (cytoplasm)

40. isoheptadecanoyl-glycerol-3-phosphate O-acyltransferase (G3PATI17), EC 2.3.1.15
   Glycerol 3-phosphate + fa11coa, Iso-C17:0 CoA Isoheptadecanoyl-CoA -> 1-isoheptadecanoyl-sn-glycerol 3-phosphate (15-methyl-hexadecanoyl, iso-C17) + Coenzyme A  (cytoplasm)

41. isoheptadecanoyl-1-acylglycerol-3-phosphate O-acyltransferase (ACOAAGPATI17), EC 2.3.1.51
   1-isoheptadecanoyl-sn-glycerol 3-phosphate (15-methyl-hexadecanoyl, iso-C17) + fa11coa, Iso-C17:0 CoA Isoheptadecanoyl-CoA -> Coenzyme A + 1,2-diisoheptadecanoyl-sn-glycerol 3-phosphate (15-methyl-hexadecanoyl, iso-C17)  (cytoplasm)
   Genes: JCM15637_RS08790

42. isoheptadecanoyl-phosphatidate cytidylyltransferase (DASYNI17), EC 2.7.7.41
   CTP + proton + 1,2-diisoheptadecanoyl-sn-glycerol 3-phosphate (15-methyl-hexadecanoyl, iso-C17) -> CDP-1,2-diisoheptadecanoylglycerol (15-methyl-hexadecanoyl, iso-C17) + Diphosphate  (cytoplasm)
   Genes: JCM15637_RS06595

43. isoheptadecanoyl-CDPdiacylglycerolsn-glycerol-3-phosphate 3-phosphatidyltransferase (PGSAI17), EC 2.7.8.5
   CDP-1,2-diisoheptadecanoylglycerol (15-methyl-hexadecanoyl, iso-C17) + Glycerol 3-phosphate -> CMP + proton + Phosphatidylglycerophosphate (15-methyl-hexadecanoyl, iso-C17)  (cytoplasm)

44. isoheptadecanoyl-Phosphatidylglycerophosphate phosphohydrolase (PGPPI17), EC 3.1.3.27
   Water + Phosphatidylglycerophosphate (15-methyl-hexadecanoyl, iso-C17) -> Phosphatidylglycerol (15-methyl-hexadecanoyl, iso-C17) + hydrogenphosphate  (cytoplasm)

45. isoheptadecanoyl-CDPdiacylglycerol-serine O-phosphatidyltransferase (PSSAI17), EC 2.7.8.8
   CDP-1,2-diisoheptadecanoylglycerol (15-methyl-hexadecanoyl, iso-C17) + L-serine -> CMP + proton + Phosphatidylserine (15-methyl-hexadecanoyl, iso-C17)  (cytoplasm)
   Genes: JCM15637_RS07385

46. isoheptadecanoyl-phosphatidylserine decarboxylase (PSDI17), EC 4.1.1.65
   proton + Phosphatidylserine (15-methyl-hexadecanoyl, iso-C17) -> Carbon dioxide + Phosphatidylethanolamine (15-methyl-hexadecanoyl, iso-C17)  (cytoplasm)

47. glycerol-3-phosphate dehydrogenase (ubiquinone-8) (G3PD5), EC 1.1.99.5
   Glycerol 3-phosphate + Ubiquinone-8 -> Dihydroxyacetone phosphate + Ubiquinol-8  (cytoplasm)
   Genes: JCM15637_RS06180 and JCM15637_RS06185

48. glycerol-3-phosphate dehydrogenase (menaquinone-8) (G3PD6), EC 1.1.99.5
   Glycerol 3-phosphate + Menaquinone 8 -> Dihydroxyacetone phosphate + Menaquinol 8  (cytoplasm)
   Genes: JCM15637_RS06180 and JCM15637_RS06185

49. glycerol-3-phosphate dehydrogenase (demethylmenaquinone-8) (G3PD7), EC 1.1.99.5
   2-Demethylmenaquinone 8 + Glycerol 3-phosphate -> 2-Demethylmenaquinol 8 + Dihydroxyacetone phosphate  (cytoplasm)
   Genes: JCM15637_RS06185 and JCM15637_RS06180

50. glycerol 3 phosphate dehydrogenase FAD (G3PD8), EC 1.1.5.3
   Flavin adenine dinucleotide oxidized + Glycerol 3-phosphate -> Dihydroxyacetone phosphate + Flavin adenine dinucleotide reduced  (cytoplasm)
   Genes: JCM15637_RS06180 or JCM15637_RS06185

51. Phosphatidylserine syntase (n-C18:0) (PSSA180), EC 2.7.8.8
   CDP-1,2-dioctadecanoylglycerol + L-serine -> CMP + proton + phosphatidylserine (dioctadecanoyl, n-C18:0)  (cytoplasm)
   Genes: JCM15637_RS07385

52. Phosphatidylserine decarboxylase (n-C18:0) (PSD180), EC 4.1.1.65
   proton + phosphatidylserine (dioctadecanoyl, n-C18:0) -> Carbon dioxide + phosphatidylethanolamine (dioctadecanoyl, n-C18:0)  (cytoplasm)

53. palmitoyl-1-acylglycerol-3-phosphate O-acyltransferase (ACOAAGPAT160), EC 2.3.1.51
   1-hexadecanoyl-sn-glycerol 3-phosphate + Palmitoyl-CoA (n-C16:0CoA) -> Coenzyme A + 1,2-dihexadecanoyl-sn-glycerol 3-phosphate  (cytoplasm)
   Genes: JCM15637_RS08790

54. CDP-diacylglycerol synthetase (n-C16:0) (DASYN160), EC 2.7.7.41
   CTP + proton + 1,2-dihexadecanoyl-sn-glycerol 3-phosphate -> CDP-1,2-dihexadecanoylglycerol + Diphosphate  (cytoplasm)
   Genes: JCM15637_RS06595

55. Phosphatidylserine syntase (n-C16:0) (PSSA160), EC 2.7.8.8
   CDP-1,2-dihexadecanoylglycerol + L-serine -> CMP + proton + phosphatidylserine (dihexadecanoyl, n-C16:0)  (cytoplasm)
   Genes: JCM15637_RS07385

56. isotetradecanoyl-1-acylglycerol-3-phosphate O-acyltransferase (ACOAAGPATI14), EC 2.3.1.51
   1-isotetradecanoyl-sn-glycerol 3-phosphate (12-methyl-tridecanoyl, iso-C14) + fa1coa,Iso-C14:0 CoA Isotetradecanoyl-CoA -> Coenzyme A + proton + 1,2-diisotetradecanoyl-sn-glycerol 3-phosphate (12-methyl-tridecanoyl, iso-C14)  (cytoplasm)
   Genes: JCM15637_RS08790

57. isotetradecanoyl-phosphatidate cytidylyltransferase (DASYNI14), EC 2.7.7.41
   CTP + proton + 1,2-diisotetradecanoyl-sn-glycerol 3-phosphate (12-methyl-tridecanoyl, iso-C14) -> CDP-1,2-diisotetradecanoylglycerol (12-methyl-tridecanoyl, iso-C14) + Diphosphate  (cytoplasm)
   Genes: JCM15637_RS06595

58. isotetradecanoyl-CDPdiacylglycerol-serine O-phosphatidyltransferase (PSSAI14), EC 2.7.8.8
   CDP-1,2-diisotetradecanoylglycerol (12-methyl-tridecanoyl, iso-C14) + L-serine -> CMP + proton + Phosphatidylserine (12-methyl-tridecanoyl, iso-C14)  (cytoplasm)
   Genes: JCM15637_RS07385

59. isopentadecanoyl-1-acylglycerol-3-phosphate O-acyltransferase (ACOAAGPATI15), EC 2.3.1.51
   1-isopentadecanoyl-sn-glycerol 3-phosphate (13-methyl-tetradecanoyl, iso-C15) + fa3coa,Iso-C15:0 CoA Isopentadecanoyl-CoA -> Coenzyme A + proton + 1,2-diisopentadecanoyl-sn-glycerol 3-phosphate (13-methyl-tetradecanoyl, iso-C15)  (cytoplasm)
   Genes: JCM15637_RS08790

60. isopentadecanoyl-phosphatidate cytidylyltransferase (DASYNI15), EC 2.7.7.41
   CTP + proton + 1,2-diisopentadecanoyl-sn-glycerol 3-phosphate (13-methyl-tetradecanoyl, iso-C15) -> CDP-1,2-diisopentadecanoylglycerol (13-methyl-tetradecanoyl, iso-C15) + Diphosphate  (cytoplasm)
   Genes: JCM15637_RS06595

61. isopentadecanoyl-CDPdiacylglycerol-serine O-phosphatidyltransferase (PSSAI15), EC 2.7.8.8
   CDP-1,2-diisopentadecanoylglycerol (13-methyl-tetradecanoyl, iso-C15) + L-serine -> CMP + proton + Phosphatidylserine (13-methyl-tetradecanoyl, iso-C15)  (cytoplasm)
   Genes: JCM15637_RS07385

62. isohexadecanoyl-1-acylglycerol-3-phosphate O-acyltransferase (ACOAAGPATI16), EC 2.3.1.51
   1-isohexadecanoyl-sn-glycerol 3-phosphate (14-methyl-pentadecanoyl, iso-C16) + fa6coa,Iso-C16:0 CoA Isohexadecanoyl-CoA -> Coenzyme A + proton + 1,2-diisohexadecanoyl-sn-glycerol 3-phosphate (14-methyl-pentadecanoyl, iso-C16)  (cytoplasm)
   Genes: JCM15637_RS08790

63. isohexadecanoyl-phosphatidate cytidylyltransferase (DASYNI16), EC 2.7.7.41
   CTP + proton + 1,2-diisohexadecanoyl-sn-glycerol 3-phosphate (14-methyl-pentadecanoyl, iso-C16) -> CDP-1,2-diisohexadecanoylglycerol (14-methyl-pentadecanoyl, iso-C16) + Diphosphate  (cytoplasm)
   Genes: JCM15637_RS06595

64. isohexadecanoyl-CDPdiacylglycerol-serine O-phosphatidyltransferase (PSSAI16), EC 2.7.8.8
   CDP-1,2-diisohexadecanoylglycerol (14-methyl-pentadecanoyl, iso-C16) + L-serine -> CMP + proton + Phosphatidylserine (14-methyl-pentadecanoyl, iso-C16)  (cytoplasm)
   Genes: JCM15637_RS07385

65. anteisopentadecanoyl-1-acylglycerol-3-phosphate O-acyltransferase (ACOAAGPATAI15), EC 2.3.1.51
   1-anteisopentadecanoyl-sn-glycerol 3-phosphate (12-methyl-tetradecanoyl, anteiso-C15) + fa4coa,Anteiso-C15:0 CoA Anteisopentadecanoyl-CoA -> Coenzyme A + proton + 1,2-dianteisopentadecanoyl-sn-glycerol 3-phosphate (12-methyl-tetradecanoyl, anteiso-C15)  (cytoplasm)
   Genes: JCM15637_RS08790

66. anteisopentadecanoyl-phosphatidate cytidylyltransferase (DASYNAI15), EC 2.7.7.41
   CTP + proton + 1,2-dianteisopentadecanoyl-sn-glycerol 3-phosphate (12-methyl-tetradecanoyl, anteiso-C15) -> CDP-1,2-dianteisopentadecanoylglycerol (12-methyl-tetradecanoyl, anteiso-C15) + Diphosphate  (cytoplasm)
   Genes: JCM15637_RS06595

67. anteisopentadecanoyl-CDPdiacylglycerol-serine O-phosphatidyltransferase (PSSAAI15), EC 2.7.8.8
   CDP-1,2-dianteisopentadecanoylglycerol (12-methyl-tetradecanoyl, anteiso-C15) + L-serine -> CMP + proton + Phosphatidylserine (12-methyl-tetradecanoyl, anteiso-C15)  (cytoplasm)
   Genes: JCM15637_RS07385

68. CDP-diacylglycerol synthetase (n-C12:0) (DASYN120), EC 2.7.7.41
   CTP + proton + 1,2-didodecanoyl-sn-glycerol 3-phosphate -> CDP-1,2-didodecanoylglycerol + Diphosphate  (cytoplasm)
   Genes: JCM15637_RS06595

69. Phosphatidylserine syntase (n-C12:0) (PSSA120), EC 2.7.8.8
   CDP-1,2-didodecanoylglycerol + L-serine -> CMP + proton + phosphatidylserine (didodecanoyl, n-C12:0)  (cytoplasm)
   Genes: JCM15637_RS07385

70. 1-tetradecanoyl-sn-glycerol 3-phosphate O-acyltransferase (n-C14:0) (AGPAT140), EC 2.3.1.51
   1-tetradecanoyl-sn-glycerol 3-phosphate + Myristoyl-ACP (n-C14:0ACP) -> acyl carrier protein + 1,2-ditetradecanoyl-sn-glycerol 3-phosphate  (cytoplasm)
   Genes: JCM15637_RS08790

71. 1-tetradec-7-enoyl-sn-glycerol 3-phosphate O-acyltransferase (n-C14:1) (AGPAT141), EC 2.3.1.51
   1-tetradec-7-enoyl-sn-glycerol 3-phosphate + cis-tetradec-7-enoyl-[acyl-carrier protein] (n-C14:1) -> acyl carrier protein + 1,2-ditetradec-7-enoyl-sn-glycerol 3-phosphate  (cytoplasm)
   Genes: JCM15637_RS08790

72. CDP-diacylglycerol synthetase (n-C14:1) (DASYN141), EC 2.7.7.41
   CTP + proton + 1,2-ditetradec-7-enoyl-sn-glycerol 3-phosphate -> CDP-1,2-ditetradec-7-enoylglycerol + Diphosphate  (cytoplasm)
   Genes: JCM15637_RS06595

73. Phosphatidylserine syntase (n-C14:1) (PSSA141), EC 2.7.8.8
   CDP-1,2-ditetradec-7-enoylglycerol + L-serine -> CMP + proton + phosphatidylserine (ditetradec-7-enoyl, n-C14:1)  (cytoplasm)
   Genes: JCM15637_RS07385

74. 1-hexadecanoyl-sn-glycerol 3-phosphate O-acyltransferase (n-C16:0) (AGPAT160), EC 2.3.1.51
   1-hexadecanoyl-sn-glycerol 3-phosphate + Palmitoyl-ACP (n-C16:0ACP) -> acyl carrier protein + 1,2-dihexadecanoyl-sn-glycerol 3-phosphate  (cytoplasm)
   Genes: JCM15637_RS08790

75. 1-hexadec-7-enoyl-sn-glycerol 3-phosphate O-acyltransferase (n-C16:1) (AGPAT161), EC 2.3.1.51
   1-hexadec-9-enoyl-sn-glycerol 3-phosphate + cis-hexadec-9-enoyl-[acyl-carrier protein] (n-C16:1) -> acyl carrier protein + 1,2-dihexadec-9-enoyl-sn-glycerol 3-phosphate  (cytoplasm)
   Genes: JCM15637_RS08790

76. CDP-diacylglycerol synthetase (n-C16:1) (DASYN161), EC 2.7.7.41
   CTP + proton + 1,2-dihexadec-9-enoyl-sn-glycerol 3-phosphate -> CDP-1,2-dihexadec-9-enoylglycerol + Diphosphate  (cytoplasm)
   Genes: JCM15637_RS06595

77. Phosphatidylserine syntase (n-C16:1) (PSSA161), EC 2.7.8.8
   CDP-1,2-dihexadec-9-enoylglycerol + L-serine -> CMP + proton + phosphatidylserine (dihexadec-9-enoyl, n-C16:1)  (cytoplasm)
   Genes: JCM15637_RS07385

78. 1-octadec-7-enoyl-sn-glycerol 3-phosphate O-acyltransferase (n-C18:1) (AGPAT181), EC 2.3.1.51
   1-octadec-11-enoyl-sn-glycerol 3-phosphate + cis-octadec-11-enoyl-[acyl-carrier protein] (n-C18:1) -> acyl carrier protein + 1,2-dioctadec-11-enoyl-sn-glycerol 3-phosphate  (cytoplasm)
   Genes: JCM15637_RS08790

79. CDP-diacylglycerol synthetase (n-C18:1) (DASYN181), EC 2.7.7.41
   CTP + proton + 1,2-dioctadec-11-enoyl-sn-glycerol 3-phosphate -> CDP-1,2-dioctadec-11-enoylglycerol + Diphosphate  (cytoplasm)
   Genes: JCM15637_RS06595

80. Phosphatidylserine syntase (n-C18:1) (PSSA181), EC 2.7.8.8
   CDP-1,2-dioctadec-11-enoylglycerol + L-serine -> CMP + proton + phosphatidylserine (dioctadec-11-enoyl, n-C18:1)  (cytoplasm)
   Genes: JCM15637_RS07385